Staphylococcus_aureus_subsp._aureus_COL_SEED_model (yw595/SEED): Branched-Chain Amino Acid Biosynthesis
Organism: Staphylococcus aureus subsp. aureus COL
13 reactions and 11 genes.

1. L-threonine ammonia-lyase, EC 4.3.1.19
   L-Threonine -> NH3 + 2-Oxobutyrate  (cytosol)
   Genes: (peg.1708) or (peg.2031)

2. (S)-2-Aceto-2-hydroxybutanoate pyruvate-lyase (carboxylating), EC 2.2.1.6
   2-Oxobutyrate + 2-Hydroxyethyl-ThPP <-> TPP + 2-Aceto-2-hydroxybutanoate  (cytosol)
   Genes: peg.2003 and peg.2004

3. 2-Acetolactate pyruvate-lyase (carboxylating), EC 2.2.1.6
   TPP + ALCTT <-> Pyruvate + 2-Hydroxyethyl-ThPP  (cytosol)
   Genes: (peg.2003 and peg.2004) or (peg.2227)

4. (S)-2-Aceto-2-hydroxybutanoate:NADP+ oxidoreductase (isomerizing), EC 1.1.1.86
   2-Aceto-2-hydroxybutanoate <-> (R)-3-Hydroxy-3-methyl-2-oxopentanoate  (cytosol)
   Genes: peg.2005

5. (R)-2,3-Dihydroxy-3-methylpentanoate:NADP+ oxidoreductase, EC 1.1.1.86
   NADP + 2,3-Dihydroxy-3-methylvalerate <-> NADPH + H+ + (R)-3-Hydroxy-3-methyl-2-oxopentanoate  (cytosol)
   Genes: peg.2005

6. (R)-2,3-Dihydroxy-3-methylbutanoate:NADP+ oxidoreductase, EC 1.1.1.86
   NADP + 2,3-Dihydroxy-isovalerate <-> NADPH + H+ + 2-Oxo-3-hydroxyisovalerate  (cytosol)
   Genes: peg.2005

7. 2-Acetolactate methylmutase, EC 5.4.99.3
   ALCTT <-> 2-Oxo-3-hydroxyisovalerate  (cytosol)
   Genes: peg.2005

8. 2,3-Dihydroxy-3-methylbutanoate hydro-lyase, EC 4.2.1.9
   2,3-Dihydroxy-isovalerate -> H2O + 3-Methyl-2-oxobutanoate  (cytosol)
   Genes: peg.2002

9. 3-Carboxy-3-hydroxy-4-methylpentanoate 3-methyl-2-oxobutanoate-lyase, EC 4.1.3.12
   H2O + Acetyl-CoA + 3-Methyl-2-oxobutanoate -> CoA + H+ + 2-Isopropylmalate  (cytosol)
   Genes: peg.2027

10. 2-Isopropylmalate hydro-lyase, EC 4.2.1.33
   2-Isopropylmalate <-> H2O + 2-Isopropylmaleate  (cytosol)
   Genes: peg.2029 and peg.2030

11. 3-Isopropylmalate hydro-lyase, EC 4.2.1.33
   3-Isopropylmalate <-> H2O + 2-Isopropylmaleate  (cytosol)
   Genes: peg.2029 and peg.2030

12. (R)-2,3-Dihydroxy-3-methylpentanoate hydro-lyase, EC 4.2.1.9
   2,3-Dihydroxy-3-methylvalerate -> H2O + 3MOP  (cytosol)
   Genes: peg.2002

13. 3-Isopropylmalate:NAD+ oxidoreductase, EC 1.1.1.85
   NAD + 3-Isopropylmalate <-> NADH + H+ + 2-isopropyl-3-oxosuccinate  (cytosol)
   Genes: peg.2028